One subsystem of iPN730_etac (itsamit/Lachancea-kluyveri), a genome-scale metabolic model of an organism or community that the file does not name: 4 reactions and 4 genes.
The model file names no subsystems; reactions are grouped by the subsystem or pathway that their identifiers have in BiGG, VMH, KEGG or MetaCyc, so a group may be only a fragment of its pathway.

1. pantothenate kinase, EC 2.7.1.33
   ATP + PAN -> 4_phosphopantothenate + ADP + H plus  (cytosol)
   Genes: PCCGCIGL_01618

2. 2 dehydropantoate 2 reductase, EC 1.1.1.169
   2_Dehydropantoate + H plus + NADPH -> NADP + Pantoate  (cytosol)
   Genes: PCCGCIGL_06062

3. 2 dehydropantoate 2 reductase mitochondrial, EC 1.1.1.169
   2_Dehydropantoate + H plus + NADPH -> NADP + Pantoate  (mitochondria)
   Genes: PCCGCIGL_01027

4. 3 methyl 2 oxobutanoate hydroxymethyltransferase, EC 2.1.2.11
   3 Methyl 2 oxobutanoate + H2O + 5 10 Methylenetetrahydrofolate -> 2_Dehydropantoate + Tetrahydrofolate  (cytosol)
   Genes: PCCGCIGL_07246

Genes: PCCGCIGL_01618, PCCGCIGL_06062, PCCGCIGL_01027, PCCGCIGL_07246

Subsystem: Pantothenate and CoA biosynthesis